# Cardiolipin Biosynthesis CL(14:0/18:4(6Z,9Z,12Z,15Z)/18:4(6Z,9Z,12Z,15Z)/22:5(7Z,10Z,13Z,16Z,19Z)) (PW203072)

Organism: Homo sapiens
Category: Metabolic

## Summary
Cardiolipin (CL) is an important component of the inner mitochondrial membrane where it constitutes about 20% of the total lipid composition. It is essential for the optimal function of numerous enzymes that are involved in mitochondrial energy metabolism (Wikipedia). Cardiolipin biosynthesis occurs mainly in the mitochondria, but there also exists an alternative synthesis route for CDP-diacylglycerol that takes place in the endoplasmic reticulum. This second route may supplement this pathway. All membrane-localized enzymes are coloured dark green in the image. First, dihydroxyacetone phosphate (or glycerone phosphate) from glycolysis is used by the cytosolic enzyme glycerol-3-phosphate dehydrogenase [NAD(+)] to synthesize sn-glycerol 3-phosphate. Second, the mitochondrial outer membrane enzyme glycerol-3-phosphate acyltransferase esterifies an acyl-group to the sn-1 position of sn-glycerol 3-phosphate to form 1-acyl-sn-glycerol 3-phosphate (lysophosphatidic acid or LPA). Third, the enzyme 1-acyl-sn-glycerol-3-phosphate acyltransferase converts LPA into phosphatidic acid (PA or 1,2-diacyl-sn-glycerol 3-phosphate) by esterifying an acyl-group to the sn-2 position of the glycerol backbone. PA is then transferred to the inner mitochondrial membrane to continue cardiolipin synthesis. Fourth, magnesium-dependent phosphatidate cytidylyltransferase catalyzes the conversion of PA into CDP-diacylglycerol. Fifth, CDP-diacylglycerol--glycerol-3-phosphate 3-phosphatidyltransferase synthesizes phosphatidylglycerophosphate (PGP). Sixth, phosphatidylglycerophosphatase and protein-tyrosine phosphatase dephosphorylates PGP to form phosphatidylglycerol (PG). Last, cardiolipin synthase catalyzes the synthesis of cardiolipin by transferring a phosphatidyl group from a second CDP-diacylglycerol to PG. It requires a divalent metal cation cofactor.

## Reactions among these elements
1. Dihydroxyacetone phosphate + NADH => Glycerol 3-phosphate + NAD; enzyme: Glycerol-3-phosphate dehydrogenase [NAD(+)], cytoplasmic (GPD1)
2. Tetradecanoyl-CoA  + Glycerol 3-phosphate => Coenzyme A + LysoPA(14:0/0:0); enzyme: Glycerol-3-phosphate acyltransferase (GPAM), glycerol-3-phosphate acyltransferase
3. LysoPA(14:0/0:0) + Stearidonoyl-CoA => Coenzyme A + PA(14:0/18:4(6Z,9Z,12Z,15Z)); enzyme: 1-Acyl-sn-glycerol-3-phosphate acyltransferase epsilon

## Proteins
Glycerol-3-phosphate dehydrogenase [NAD(+)], cytoplasmic (GPD1, P21695); 1-Acyl-sn-glycerol-3-phosphate acyltransferase epsilon (AGPAT5, Q9NUQ2); Phosphatidate cytidylyltransferase 2 (CDS2, O95674); CDP-diacylglycerol--glycerol-3-phosphate 3-phosphatidyltransferase, mitochondrial (PGS1, Q32NB8); Phosphatidylglycerophosphatase and protein-tyrosine phosphatase 1 (PTPMT1, Q8WUK0); Glycerol-3-phosphate acyltransferase

## Genes in the diagram
GPAM

## Metabolites
Coenzyme A; Cytidine monophosphate; Cytidine triphosphate; Dihydroxyacetone phosphate; Glycerol 3-phosphate; Hydrogen Ion; LysoPA(14:0/0:0); NAD; NADH; PA(14:0/18:4(6Z,9Z,12Z,15Z)); PG(16:0/16:0); Phosphate; Pyrophosphate; Stearidonoyl-CoA; Tetradecanoyl-CoA ; Water

## References
PMID 16678169, PMID 21173190, PMID 22409430, PMID 16460752